Terpenoid backbone biosynthesis in Lacticaseibacillus paracasei subsp. paracasei Lpp225
Subsystem of Lactobacillus paracasei subsp. paracasei Lpp225 (Tjmoutinho/Lactobacillus), a genome-scale metabolic model of Lacticaseibacillus paracasei subsp. paracasei Lpp225. It holds 9 reactions and 10 genes.
The model file names no subsystems; reactions are grouped by the subsystem or pathway that their identifiers have in BiGG, VMH, KEGG or MetaCyc, so a group may be only a fragment of its pathway.

reaction | equation | compartment | EC | gene rule | PMID
rxn01607_c: ATP:(R)-mevalonate 5-phosphotransferase | ATP + Mevalonic acid <-> ADP + H+ + 5-phosphomevalonate | cytosol | 2.7.1.36 | 1256225_._3_._peg_._34 | -
rxn02322_c: ATP:(R)-5-phosphomevalonate phosphotransferase | ATP + H+ + 5-phosphomevalonate <-> ADP + 5-diphosphomevalonate | cytosol | 2.7.4.2 | 1256225_._3_._peg_._1342 | -
rxn00829_c: ATP:(R)-5-diphosphomevalonate carboxy-lyase (adding ATP; isopentenyl-diphosphate-forming) | ATP + 5-diphosphomevalonate -> ADP + Phosphate + CO2 + Isopentenyldiphosphate | cytosol | 4.1.1.33 | 1256225_._3_._peg_._33 | -
rxn01486_c: trans,trans-Farnesyl-diphosphate:isopentenyl-diphosphate farnesyltranstransferase | Isopentenyldiphosphate + Farnesyldiphosphate -> PPi + H+ + Geranylgeranyl diphosphate | cytosol | 2.5.1.29 | (1256225_._3_._peg_._1069 or 1256225_._3_._peg_._3008) or 1256225_._3_._peg_._1068 | -
rxn00830_c: Isopentenyl-diphosphate delta3-delta2-isomerase | Isopentenyldiphosphate <-> DMAPP | cytosol | 5.3.3.2 | 1256225_._3_._peg_._32 | -
rxn01213_c: Dimethylallyl-diphosphate:isopentenyl-diphosphate | Isopentenyldiphosphate + DMAPP -> PPi + H+ + Geranyldiphosphate | cytosol | 2.5.1.1 | 1256225_._3_._peg_._2002 | -
rxn01466_c: Geranyl-diphosphate:isopentenyl-diphosphate geranyltrans-transferase | Isopentenyldiphosphate + Geranyldiphosphate -> PPi + H+ + Farnesyldiphosphate | cytosol | 2.5.1.10 | 1256225_._3_._peg_._2002 or 1256225_._3_._peg_._2002 | -
rxn09345_c: Undecaprenyl diphosphate synthase | 8 Isopentenyldiphosphate + Farnesyldiphosphate <-> 8 PPi + 8 H+ + Bactoprenyl diphosphate | cytosol | 2.5.1.31 | 1256225_._3_._peg_._2477 | -
rxn01500_c: (R)-Mevalonate:NAD+ oxidoreductase (CoA-acetylating) | 2 NAD + CoA + Mevalonic acid <-> 2 NADH + 2 H+ + HMG-CoA | cytosol | 1.1.1.88 | 1256225_._3_._peg_._792 | -

Genes: 1256225_._3_._peg_._1069, 1256225_._3_._peg_._3008, 1256225_._3_._peg_._1068, 1256225_._3_._peg_._32, 1256225_._3_._peg_._33, 1256225_._3_._peg_._34, 1256225_._3_._peg_._792, 1256225_._3_._peg_._2002, 1256225_._3_._peg_._1342, 1256225_._3_._peg_._2477